Reactions with no subsystem in Alistipes timonensis (metagenomic species pangenome msp_0429) (part 1 of 2)
Subsystem of Gut microbiome atlas model msp_0429, a genome-scale metabolic model of Alistipes timonensis (metagenomic species pangenome msp_0429). It holds 406 reactions.

1. glutathione:NAD+ oxidoreductase, EC 1.8.1.7
   NADH + H+ + Oxidized glutathione -> NAD + 2 GSH  (cytosol)

2. Biomass_Bacteria
   54.613 H2O + 59.98 ATP + 0.001787 NAD + 4.5e-05 NADH + 0.000335 NADPH + 0.000112 NADP + 0.000168 CoA + 0.01128 NH3 + 0.000223 FAD + 0.000223 Pyridoxal phosphate + 0.000223 S-Adenosyl-L-methionine + 0.000279 Acetyl-CoA + 0.2557 L-Glutamate + 0.000223 Heme + 0.003008 Mn2+ + 0.5953 Glycine + 0.003008 Zn2+ + 0.4991 L-Alanine + 0.2091 GTP + 0.3334 L-Lysine + 0.2342 L-Aspartate + 0.000223 GSH + 0.00376 Sulfate + 0.2874 L-Arginine + 0.1298 CTP + 0.2557 L-Glutamine + 0.2097 L-Serine + 0.000223 TPP + 0.003008 Cu2+ + 0.1493 L-Methionine + 0.1401 UTP + 0.004512 Ca2+ + 0.05523 L-Tryptophan + 0.18 L-Phenylalanine + 0.134 L-Tyrosine + 3.1e-05 Malonyl-CoA + 9.8e-05 Succinyl-CoA + 0.08899 L-Cysteine + 0.000223 Tetrahydrofolate + 0.004512 Cl- + 0.4378 L-Leucine + 0.02481 dATP + 0.03327 Putrescine + 0.0921 L-Histidine + 0.000223 5-10-Methylenetetrahydrofolate + 0.2148 L-Proline + 0.2342 L-Asparagine + 0.003008 Co2+ + 0.4119 L-Valine + 0.2465 L-Threonine + 0.000223 10-Formyltetrahydrofolate + 0.000223 Chorismate + 0.000223 Riboflavin + 0.02561 dGTP + 0.007519 Mg + 0.006744 Spermidine + 0.2823 L-Isoleucine + 0.000223 5-Methyltetrahydrofolate + 0.02561 dCTP + 0.02481 TTP + 0.000223 Siroheme + 5.5e-05 Bactoprenyl diphosphate + 0.006767 Fe2+ + 0.006767 fe3 + 0.001345 two linked disacharide tripeptide murein units (uncrosslinked, middle of chain) + 0.000605 two disacharide linked murein units, tripeptide crosslinked tetrapeptide (A2pm->D-ala) (middle of chain) + 0.005381 two linked disacharide tetrapeptide murein units (uncrosslinked, middle of chain) + 0.005448 two disacharide linked murein units, tetrapeptide corsslinked tetrapeptide (A2pm->D-ala) (middle of chain) + 0.000673 three disacharide linked murein units (tetrapeptide crosslinked tetrapeptide (A2pm->D-ala) & tetrapeptide corsslinked tetrapeptide (A2pm->D-ala)) (middle of chain) -> 59.81 ADP + 58.8062 Phosphate + 0.7498 PPi + 59.81 H+ + Biomass  (cytosol)

3. Triphosphate phosphohydrolase, EC 3.6.1.25, 3.6.1.1
   Phosphate + PPi -> H2O + Triphosphate  (cytosol)

4. adenylate kinase (Inorganic triphosphate), EC 2.7.4.3
   AMP + H+ + Triphosphate <-> ADP + PPi  (cytosol)

5. (S)-Lactate adenylohydrolase, EC 3.6.1.29
   H2O + P1,P2-Bis(5'-adenosyl) triphosphate <-> ADP + AMP  (cytosol)

6. Adenosine 3',5'-bisphosphate 3'(2')-phosphohydrolase, EC 3.1.3.7
   H2O + Adenosine 3-5-bisphosphate -> Phosphate + AMP + H+  (cytosol)

7. S-Adenosyl-L-homocysteine aminohydrolase, EC 3.5.4.28
   NH3 + S-Inosyl-L-homocysteine -> H2O + S-Adenosyl-homocysteine + H+  (cytosol)

8. uroporphyrinogen methyltransferase, EC 2.1.1.107
   2 S-Adenosyl-L-methionine + UroporphyrinogenIII <-> 2 S-Adenosyl-homocysteine + 4 H+ + Sirohydrochlorin  (cytosol)

9. sirohydrochlorin ferrochelatase
   Fe2+ + Sirohydrochlorin <-> 2 H+ + Siroheme  (cytosol)

10. Acetyl-CoA:glycine C-acetyltransferase, EC 2.3.1.29
   CoA + 2-Amino-acetoacetate -> Acetyl-CoA + Glycine  (cytosol)

11. Acetyl-CoA:maltose O-acetyltransferase, EC 2.3.1.79
   Acetyl-CoA + Maltose -> CoA + Acetyl-maltose  (cytosol)

12. Acetyl-CoA:chloramphenicol O3-acetyltransferase, EC 2.3.1.28
   Acetyl-CoA + Chloramphenicol -> CoA + Chloramphenicol 3-acetate  (cytosol)

13. Acyl-CoA:beta-D-galactoside 6-acetyltransferase, EC 2.3.1.18
   Acetyl-CoA + beta-D-Galactoside -> CoA + 6-Acetyl-beta-D-galactoside  (cytosol)

14. Acetyl-CoA:heparan-alpha-D-glucosaminide N-acetyltransferase, EC 2.3.1.78
   Acetyl-CoA + Heparan sulfate alpha-D-glucosaminide <-> CoA + Heparan sulfate N-acetyl-alpha-D-glucosaminide  (cytosol)

15. Acetyl-CoA:S-substituted L-cysteine N-acetyltransferase, EC 2.3.1.80
   Acetyl-CoA + R-S-Alanine -> CoA + Mercapturonate  (cytosol)

16. D-glucose O-acetyltransferase, EC 2.3.1.79
   Acetyl-CoA + D-Glucose -> CoA + 6-Acetyl-D-glucose  (cytosol)

17. Spermidine acetyltransferase (N8), EC 2.3.1.57
   Acetyl-CoA + Spermidine -> CoA + H+ + N8-Acetylspermidine  (cytosol)

18. Spermidine acetyltransferase (spermine), EC 2.3.1.57
   2 Acetyl-CoA + Spermine -> 2 CoA + 2 H+ + N1,N12-Diacetylspermine  (cytosol)

19. acetyl-CoA:phosphinothricin N-acetyltransferase, EC 2.3.1.183
   Acetyl-CoA + Phosphinothricin <-> CoA + N-Acetylphinothricin  (cytosol)

20. Glycodeoxycholate amidohydrolase, EC 3.5.1.24
   H2O + Glycodeoxycholate <-> Glycine + Deoxycholate  (cytosol)

21. glycine-cleavage complex (lipoamide), mitochondrial, EC 1.4.4.2
   Glycine + H+ + Lipoamide <-> CO2 + S-aminomethyldihydrolipoamide  (cytosol)

22. glycine-cleavage system (lipoamide) irreversible, mitochondrial, EC 2.1.2.10
   Tetrahydrofolate + S-aminomethyldihydrolipoamide <-> NH3 + 5-10-Methylenetetrahydrofolate + Dihydrolipoamide  (cytosol)

23. 5-Methyltetrahyfrofolate:(acceptor) oxidoreductase, EC 1.5.1.20, 1.7.99.5
   5-10-Methylenetetrahydrofolate + FADH2 <-> FAD + 5-Methyltetrahydrofolate  (cytosol)

24. 5,10-Methylenetetrahydrofolate:tRNA-UpsiC, EC 2.1.1.74
   5-10-Methylenetetrahydrofolate + FADH2 + tRNA UpsiC -> FAD + Tetrahydrofolate + tRNA TpsiC  (cytosol)

25. 5,6,7,8-Tetrahydrofolate:NAD+ oxidoreductase, EC 1.5.1.3
   NAD + Tetrahydrofolate -> NADH + 3 H+ + Folate  (cytosol)

26. 5,6,7,8-Tetrahydrofolate:NADP+ oxidoreductase, EC 1.5.1.3
   NADP + Tetrahydrofolate -> NADPH + 3 H+ + Folate  (cytosol)

27. TMDSf, EC 2.1.1.45
   5-10-Methylenetetrahydrofolate + dUMP + FMNH2 <-> FMN + Tetrahydrofolate + dTMP  (cytosol)

28. PDH2, EC 1.2.7.1
   CoA + Pyruvate + FMN + H+ -> CO2 + Acetyl-CoA + FMNH2  (cytosol)

29. Dihydrolipoamide:NAD+ oxidoreductase, EC 1.8.1.4
   NAD + Dihydrolipoamide <-> NADH + H+ + Lipoamide  (cytosol)

30. thiazole phosphate synthesis (xylulose 5-phosphate), yeast-specific
   Glycine + H+ + L-Cysteine + D-Xylulose5-phosphate + O-Acetyl-L-homoserine -> 3 H2O + CO2 + NH3 + Pyruvate + Acetate + GABA + 4-Methyl-5--2-phosphoethyl-thiazole  (cytosol)

31. Cystathionine L-homocysteine-lyase (deaminating), EC 4.4.1.8
   H2O + Cystathionine <-> NH3 + Pyruvate + Homocysteine  (cytosol)

32. L-2,4-Diaminobutanoate:pyruvate aminotransferase, EC 2.6.1.46
   Pyruvate + L-2,4-Diaminobutyrate <-> L-Alanine + L-Aspartate4-semialdehyde  (cytosol)

33. N-Acetylmuramoyl-Ala amidohydrolase, EC 3.5.1.28
   H2O + N-Acetylmuramoyl-Ala <-> L-Alanine + N-Acetyl-D-muramoate  (cytosol)

34. N-Acetylmuramoyl-Ala amidohydrolase, EC 3.5.1.28
   H2O + N-Acetylmuramoyl-Ala <-> L-Alanine + N-Acetylmuramate  (cytosol)

35. 2-Acetolactate pyruvate-lyase (carboxylating), EC 2.2.1.6
   TPP + ALCTT <-> Pyruvate + 2-Hydroxyethyl-ThPP  (cytosol)

36. rxn05938, EC 1.2.7.1
   CoA + Pyruvate + Oxidizedferredoxin -> CO2 + Acetyl-CoA + H+ + Reducedferredoxin  (cytosol)

37. Ferredoxin:NADP+ oxidoreductase, EC 1.18.1.2
   NADP + H+ + Reducedferredoxin <-> NADPH + Oxidizedferredoxin  (cytosol)

38. 2-oxoglutarate synthase (rev), EC 1.2.7.3
   CO2 + H+ + Succinyl-CoA + Reducedferredoxin <-> CoA + 2-Oxoglutarate + Oxidizedferredoxin  (cytosol)

39. 4-Hydroxy-L-glutamate:2-oxoglutarate aminotransferase, EC 2.6.1.23, 2.6.1.1
   2-Oxoglutarate + 4-Hydroxy-L-glutamate <-> L-Glutamate + 4-Hydroxy-2-oxoglutarate  (cytosol)

40. 10-Formyltetrahydrofolate:L-glutamate ligase (ADP-forming), EC 6.3.2.12, 6.3.2.17
   ATP + L-Glutamate + 10-Formyltetrahydrofolate -> ADP + Phosphate + H+ + 10-Formyl-THF-L-glutamate  (cytosol)

41. 10-Formyltetrahydrofolyl L-glutamate:L-glutamate gamma-ligase, EC 6.3.2.17
   ATP + L-Glutamate + 10-Formyl-THF-L-glutamate -> ADP + Phosphate + H+ + 10-Formyl-THF-polyglutamate  (cytosol)

42. D-Lysine:2-oxoglutarate aminotransferase, EC 2.6.1.21
   2-Oxoglutarate + D-Lysine <-> L-Glutamate + 2-Oxo-6-aminocaproate  (cytosol)

43. phytanoyl-CoA, 2-oxoglutarate:oxygen oxidoreductase, EC 1.14.11.18
   O2 + 2-Oxoglutarate + Phytanoyl-CoA -> CO2 + Succinate + 2-Hydroxyphytanoyl-CoA  (cytosol)

44. rxn11732, EC 1.1.1.95
   NADH + 2-Oxoglutarate + H+ -> NAD + 2-Hydroxyglutarate  (cytosol)

45. 2-oxobutanoate:ferredoxin 2-oxidoreductase (CoA-propionylating), EC 1.2.7.1, 1.2.7.2
   CoA + 2-Oxobutyrate + Oxidizedferredoxin <-> CO2 + H+ + Propionyl-CoA + Reducedferredoxin  (cytosol)

46. 3-(indol-3-yl)pyruvate:ferredoxin oxidoreductase, EC 1.2.7.8
   CO2 + H+ + S-2-(Indol-3-yl)acetyl-CoA + Reducedferredoxin -> CoA + Indolepyruvate + Oxidizedferredoxin  (cytosol)

47. Ferredoxin:NAD oxidoreductase, EC 1.18.1.3
   NADH + Oxidizedferredoxin -> NAD + H+ + Reducedferredoxin  (cytosol)

48. rxn90004, EC 2.7.1.40
   Pyruvate + dCTP <-> Phosphoenolpyruvate + dCDP  (cytosol)

49. CTP:pyruvate O2-phosphotransferase, EC 2.7.1.40
   Phosphoenolpyruvate + CDP -> Pyruvate + CTP  (cytosol)

50. rxn90005, EC 2.7.1.40
   Pyruvate + TTP <-> Phosphoenolpyruvate + dTDP  (cytosol)

51. UTP:pyruvate O2-phosphotransferase, EC 2.7.1.40
   UDP + Phosphoenolpyruvate -> Pyruvate + UTP  (cytosol)

52. UTP:D-fructose-6-phosphate 1-phosphotransferase, EC 2.7.1.11
   UTP + D-fructose-6-phosphate -> UDP + D-fructose-1,6-bisphosphate  (cytosol)

53. UTP:Sedoheptulose 7-phosphate 1-phosphotransferase, EC 2.7.1.11
   UTP + Sedoheptulose7-phosphate -> UDP + Sedoheptulose 1,7-bisphosphate  (cytosol)

54. UDP-N-acetylglucosamine diphosphorylase, EC 2.7.7.23
   UTP + N-Acetyl-D-glucosamine1-phosphate <-> PPi + UDP-N-acetyl-D-galactosamine  (cytosol)

55. UDP-N-acetyl-D-galactosamine pyrophosphohydrolase (periplasm), EC 3.6.1.45
   H2O + UDP-N-acetyl-D-galactosamine -> UMP + N-Acetyl-D-galactosamine 1-phosphate  (cytosol)

56. UDPMurAc(oyl-L-Ala-D-gamma-Glu-L-Lys-D-Ala-D-Ala):undecaprenyl-, EC 2.7.8.13
   Undecaprenylphosphate + UDP-N-acetylmuramoyl-L-alanyl-D-glutamyl-L-lysyl-D-alanyl-D-alanine <-> UMP + N-acetylmuramoyl-L-alanyl-D-glutamyl-L-lysyl-D-alanyl-D-alanine-diphosphoundecaprenol  (cytosol)

57. N-acetyl-D-galactosamine 1-phosphatase (periplasm), EC 3.1.3.10
   H2O + N-Acetyl-D-galactosamine 1-phosphate -> Phosphate + H+ + N-Acetyl-D-chondrosamine  (cytosol)

58. ITP:pyruvate O2-phosphotransferase, EC 2.7.1.40
   Phosphoenolpyruvate + IDP -> Pyruvate + ITP  (cytosol)

59. ITP:D-fructose-6-phosphate 1-phosphotransferase, EC 2.7.1.11
   ITP + D-fructose-6-phosphate -> IDP + D-fructose-1,6-bisphosphate  (cytosol)

60. adentylate kinase (ITP), EC 2.7.4.3
   AMP + ITP <-> ADP + IDP  (cytosol)

61. ITP:Sedoheptulose 7-phosphate 1-phosphotransferase, EC 2.7.1.11
   ITP + Sedoheptulose7-phosphate -> IDP + Sedoheptulose 1,7-bisphosphate  (cytosol)

62. CTP:D-fructose-6-phosphate 1-phosphotransferase, EC 2.7.1.11
   CTP + D-fructose-6-phosphate -> CDP + D-fructose-1,6-bisphosphate  (cytosol)

63. CTP:Sedoheptulose 7-phosphate 1-phosphotransferase, EC 2.7.1.11
   CTP + Sedoheptulose7-phosphate -> CDP + Sedoheptulose 1,7-bisphosphate  (cytosol)

64. CTP:N-acylneuraminate cytidylyltransferase, EC 2.7.7.43
   CTP + N-Acylneuraminate -> PPi + CMP-N-acylneuraminate  (cytosol)

65. CDP-diacylglycerol synthetase (n-C12:0), EC 2.7.7.41
   CTP + 1,2-didodecanoyl-sn-glycerol 3-phosphate <-> PPi + CDP-1,2-didodecanoylglycerol  (cytosol)

66. Phosphatidylglycerol synthase (n-C12:0), EC 2.7.8.5
   Glycerol-3-phosphate + CDP-1,2-didodecanoylglycerol <-> CMP + Phosphatidylglycerophosphate didodecanoyl  (cytosol)

67. Phosphatidylserine syntase (n-C12:0), EC 2.7.8.8
   L-Serine + CDP-1,2-didodecanoylglycerol -> CMP + H+ + phosphatidylserine didodecanoyl  (cytosol)

68. Phosphatidylserine decarboxylase (n-C12:0), EC 4.1.1.65
   2 H+ + phosphatidylserine didodecanoyl <-> CO2 + phosphatidylethanolamine didodecanoyl  (cytosol)

69. CDP-diacylglycerol synthetase (n-C14:0), EC 2.7.7.41
   CTP + 1,2-ditetradecanoyl-sn-glycerol 3-phosphate <-> PPi + CDP-1,2-ditetradecanoylglycerol  (cytosol)

70. Phosphatidylglycerol synthase (n-C14:0), EC 2.7.8.5
   Glycerol-3-phosphate + CDP-1,2-ditetradecanoylglycerol <-> CMP + Phosphatidylglycerophosphate ditetradecanoyl  (cytosol)

71. Phosphatidylserine syntase (n-C14:0), EC 2.7.8.8
   L-Serine + CDP-1,2-ditetradecanoylglycerol -> CMP + H+ + phosphatidylserine ditetradecanoyl  (cytosol)

72. Phosphatidylserine decarboxylase (n-C14:0), EC 4.1.1.65
   2 H+ + phosphatidylserine ditetradecanoyl <-> CO2 + phosphatidylethanolamine ditetradecanoyl  (cytosol)

73. CDP-diacylglycerol synthetase (n-C14:1), EC 2.7.7.41
   CTP + 1,2-ditetradec-7-enoyl-sn-glycerol 3-phosphate <-> PPi + CDP-1,2-ditetradec-7-enoylglycerol  (cytosol)

74. Phosphatidylglycerol synthase (n-C14:1), EC 2.7.8.5
   Glycerol-3-phosphate + CDP-1,2-ditetradec-7-enoylglycerol <-> CMP + Phosphatidylglycerophosphate ditetradec-7-enoyl  (cytosol)

75. Phosphatidylserine syntase (n-C14:1), EC 2.7.8.8
   L-Serine + CDP-1,2-ditetradec-7-enoylglycerol -> CMP + H+ + phosphatidylserine ditetradec-7-enoyl  (cytosol)

76. Phosphatidylserine decarboxylase (n-C14:1), EC 4.1.1.65
   2 H+ + phosphatidylserine ditetradec-7-enoyl <-> CO2 + phosphatidylethanolamine ditetradec-7-enoyl  (cytosol)

77. CDP-diacylglycerol synthetase (n-C16:0), EC 2.7.7.41
   CTP + 1,2-dihexadecanoyl-sn-glycerol 3-phosphate <-> PPi + CDP-1,2-dihexadecanoylglycerol  (cytosol)

78. Phosphatidylglycerol synthase (n-C16:0), EC 2.7.8.5
   Glycerol-3-phosphate + CDP-1,2-dihexadecanoylglycerol -> CMP + Phosphatidylglycerophosphate dihexadecanoyl  (cytosol)

79. Phosphatidylserine syntase (n-C16:0), EC 2.7.8.8
   L-Serine + CDP-1,2-dihexadecanoylglycerol -> CMP + H+ + phosphatidylserine dihexadecanoyl  (cytosol)

80. Phosphatidylserine decarboxylase (n-C16:0), EC 4.1.1.65
   2 H+ + phosphatidylserine dihexadecanoyl <-> CO2 + phosphatidylethanolamine dihexadecanoyl  (cytosol)

81. CDP-diacylglycerol synthetase (n-C16:1), EC 2.7.7.41
   CTP + 1,2-dihexadec-9-enoyl-sn-glycerol 3-phosphate <-> PPi + CDP-1,2-dihexadec-9-enoylglycerol  (cytosol)

82. Phosphatidylglycerol synthase (n-C16:1), EC 2.7.8.5
   Glycerol-3-phosphate + CDP-1,2-dihexadec-9-enoylglycerol <-> CMP + Phosphatidylglycerophosphate dihexadec-9-enoyl  (cytosol)

83. Phosphatidylserine syntase (n-C16:1), EC 2.7.8.8
   L-Serine + CDP-1,2-dihexadec-9-enoylglycerol -> CMP + H+ + phosphatidylserine dihexadec-9-enoyl  (cytosol)

84. Phosphatidylserine decarboxylase (n-C16:1), EC 4.1.1.65
   2 H+ + phosphatidylserine dihexadec-9-enoyl <-> CO2 + phosphatidylethanolamine dihexadec-9enoyl  (cytosol)

85. CDP-diacylglycerol synthetase (n-C18:0), EC 2.7.7.41
   CTP + 1,2-dioctadecanoyl-sn-glycerol 3-phosphate <-> PPi + CDP-1,2-dioctadecanoylglycerol  (cytosol)

86. Phosphatidylglycerol synthase (n-C18:0), EC 2.7.8.5
   Glycerol-3-phosphate + CDP-1,2-dioctadecanoylglycerol <-> CMP + Phosphatidylglycerophosphate dioctadecanoyl  (cytosol)

87. Phosphatidylserine syntase (n-C18:0), EC 2.7.8.8
   L-Serine + CDP-1,2-dioctadecanoylglycerol -> CMP + H+ + phosphatidylserine dioctadecanoyl  (cytosol)

88. Phosphatidylserine decarboxylase (n-C18:0), EC 4.1.1.65
   2 H+ + phosphatidylserine dioctadecanoyl <-> CO2 + phosphatidylethanolamine dioctadecanoyl  (cytosol)

89. CDP-diacylglycerol synthetase (n-C18:1), EC 2.7.7.41
   CTP + 1,2-dioctadec-11-enoyl-sn-glycerol 3-phosphate <-> PPi + CDP-1,2-dioctadec-11-enoylglycerol  (cytosol)

90. Phosphatidylglycerol synthase (n-C18:1), EC 2.7.8.5
   Glycerol-3-phosphate + CDP-1,2-dioctadec-11-enoylglycerol <-> CMP + Phosphatidylglycerophosphate dioctadec-11-enoyl  (cytosol)

91. Phosphatidylserine syntase (n-C18:1), EC 2.7.8.8
   L-Serine + CDP-1,2-dioctadec-11-enoylglycerol -> CMP + H+ + phosphatidylserine dioctadec-11-enoyl  (cytosol)

92. Phosphatidylserine decarboxylase (n-C18:1), EC 4.1.1.65
   2 H+ + phosphatidylserine dioctadec-11-enoyl <-> CO2 + phosphatidylethanolamine dioctadec-11-enoyl  (cytosol)

93. ribonucleoside-triphosphate reductase (CTP) (flavodoxin)
   CTP + flavodoxin (reduced) <-> H2O + dCTP + flavodoxin (oxidized)  (cytosol)

94. flavodoxin reductase (NADPH), EC 1.18.1.2
   NADPH + H+ + flavodoxin (oxidized) <-> NADP + flavodoxin (reduced)  (cytosol)

95. ribonucleoside-triphosphate reductase (ATP) (flavodoxin)
   ATP + flavodoxin (reduced) <-> H2O + dATP + flavodoxin (oxidized)  (cytosol)

96. rxn90003, EC 2.7.2.3
   H+ + dATP + 3-Phosphoglycerate <-> dADP + 1,3-Bisphospho-D-glycerate  (cytosol)

97. rxn90002, EC 2.7.2.3
   H+ + 3-Phosphoglycerate + dGTP <-> 1,3-Bisphospho-D-glycerate + dGDP  (cytosol)

98. phosphopantothenate-cysteine ligase, EC 6.3.2.5
   CTP + L-Cysteine + 4-phosphopantothenate -> Phosphate + H+ + CDP + (R)-4'-Phosphopantothenoyl-L-cysteine  (cytosol)

99. isoheptadecanoyl-phosphatidate cytidylyltransferase, EC 2.7.7.41
   CTP + 1,2-diisoheptadecanoyl-sn-glycerol 3-phosphate <-> PPi + CDP-1,2-diisoheptadecanoylglycerol  (cytosol)

100. isoheptadecanoyl-CDPdiacylglycerol-serine O-phosphatidyltransferase, EC 2.7.8.8
   L-Serine + CDP-1,2-diisoheptadecanoylglycerol -> CMP + H+ + Diisoheptadecanoylphosphatidylserine  (cytosol)

101. isoheptadecanoyl-CDPdiacylglycerol:sn-glycerol-3-phosphate 3-phosphatidyltransferase, EC 2.7.8.5
   Glycerol-3-phosphate + CDP-1,2-diisoheptadecanoylglycerol -> CMP + Diisoheptadecanoylphosphatidylglycerophosphate  (cytosol)

102. anteisoheptadecanoyl-phosphatidate cytidylyltransferase, EC 2.7.7.41
   CTP + 1,2-dianteisoheptadecanoyl-sn-glycerol 3-phosphate <-> PPi + CDP-1,2-dianteisoheptadecanoylglycerol  (cytosol)

103. anteisoheptadecanoyl-CDPdiacylglycerol-serine O-phosphatidyltransferase, EC 2.7.8.8
   L-Serine + CDP-1,2-dianteisoheptadecanoylglycerol -> CMP + H+ + Dianteisoheptadecanoylphosphatidylserine  (cytosol)

104. anteisoheptadecanoyl-CDPdiacylglycerol:sn-glycerol-3-phosphate 3-phosphatidyltransferase, EC 2.7.8.5
   Glycerol-3-phosphate + CDP-1,2-dianteisoheptadecanoylglycerol -> CMP + Dianteisoheptadecanoylphosphatidylglycerophosphate  (cytosol)

105. isotetradecanoyl-phosphatidate cytidylyltransferase, EC 2.7.7.41
   CTP + 1,2-diisotetradecanoyl-sn-glycerol 3-phosphate <-> PPi + CDP-1,2-diisotetradecanoylglycerol  (cytosol)

106. isotetradecanoyl-CDPdiacylglycerol-serine O-phosphatidyltransferase, EC 2.7.8.8
   L-Serine + CDP-1,2-diisotetradecanoylglycerol -> CMP + H+ + Diisotetradecanoylphosphatidylserine  (cytosol)

107. isotetradecanoyl-CDPdiacylglycerol:sn-glycerol-3-phosphate 3-phosphatidyltransferase, EC 2.7.8.5
   Glycerol-3-phosphate + CDP-1,2-diisotetradecanoylglycerol -> CMP + Diisotetradecanoylphosphatidylglycerophosphate  (cytosol)

108. isopentadecanoyl-phosphatidate cytidylyltransferase, EC 2.7.7.41
   CTP + 1,2-diisopentadecanoyl-sn-glycerol 3-phosphate <-> PPi + CDP-1,2-diisopentadecanoylglycerol  (cytosol)

109. isopentadecanoyl-CDPdiacylglycerol-serine O-phosphatidyltransferase, EC 2.7.8.8
   L-Serine + CDP-1,2-diisopentadecanoylglycerol -> CMP + H+ + Diisopentadecanoylphosphatidylserine  (cytosol)

110. isopentadecanoyl-CDPdiacylglycerol:sn-glycerol-3-phosphate 3-phosphatidyltransferase, EC 2.7.8.5
   Glycerol-3-phosphate + CDP-1,2-diisopentadecanoylglycerol -> CMP + Diisopentadecanoylphosphatidylglycerophosphate  (cytosol)

111. anteisopentadecanoyl-phosphatidate cytidylyltransferase, EC 2.7.7.41
   CTP + 1,2-dianteisopentadecanoyl-sn-glycerol 3-phosphate <-> PPi + CDP-1,2-dianteisopentadecanoylglycerol  (cytosol)

112. anteisopentadecanoyl-CDPdiacylglycerol-serine O-phosphatidyltransferase, EC 2.7.8.8
   L-Serine + CDP-1,2-dianteisopentadecanoylglycerol -> CMP + H+ + Dianteisopentadecanoylphosphatidylserine  (cytosol)

113. anteisopentadecanoyl-CDPdiacylglycerol:sn-glycerol-3-phosphate 3-phosphatidyltransferase, EC 2.7.8.5
   Glycerol-3-phosphate + CDP-1,2-dianteisopentadecanoylglycerol -> CMP + Dianteisopentadecanoylphosphatidylglycerophosphate  (cytosol)

114. isohexadecanoyl-phosphatidate cytidylyltransferase, EC 2.7.7.41
   CTP + 1,2-diisohexadecanoyl-sn-glycerol 3-phosphate <-> PPi + CDP-1,2-diisohexadecanoylglycerol  (cytosol)

115. isohexadecanoyl-CDPdiacylglycerol-serine O-phosphatidyltransferase, EC 2.7.8.8
   L-Serine + CDP-1,2-diisohexadecanoylglycerol -> CMP + H+ + Diisohexadecanoylphosphatidylserine  (cytosol)

116. isohexadecanoyl-CDPdiacylglycerol:sn-glycerol-3-phosphate 3-phosphatidyltransferase, EC 2.7.8.5
   Glycerol-3-phosphate + CDP-1,2-diisohexadecanoylglycerol -> CMP + Diisohexadecanoylphosphatidylglycerophosphate  (cytosol)

117. (S)-2-Aceto-2-hydroxybutanoate pyruvate-lyase (carboxylating), EC 2.2.1.6
   2-Oxobutyrate + 2-Hydroxyethyl-ThPP -> TPP + 2-Aceto-2-hydroxybutanoate  (cytosol)

118. D-xylulose-5-phosphate:thiamin diphosphate, EC 2.2.1.1, 2.2.1.3
   TPP + D-Xylulose5-phosphate <-> Glyceraldehyde3-phosphate + 2-(1,2-Dihydroxyethyl)-TPP  (cytosol)

119. D-Sedoheptulose-7-phosphate:thiamin diphosphate, EC 2.2.1.1
   TPP + Sedoheptulose7-phosphate <-> ribose-5-phosphate + 2-(1,2-Dihydroxyethyl)-TPP  (cytosol)

120. Taurodeoxycholate amidohydrolase, EC 3.5.1.24
   H2O + Taurodeoxycholate <-> Taurine + Deoxycholate  (cytosol)

121. D-Glucose-6-phosphate ketol-isomerase, EC 5.3.1.9
   D-glucose-6-phosphate <-> D-fructose-6-phosphate  (cytosol)

122. Pyrophosphate:D-fructose-6-phosphate 1-phosphotransferase, EC 2.7.1.90
   PPi + D-fructose-6-phosphate -> Phosphate + H+ + D-fructose-1,6-bisphosphate  (cytosol)

123. D-Mannose-6-phosphate ketol-isomerase, EC 5.3.1.8
   D-mannose-6-phosphate <-> D-fructose-6-phosphate  (cytosol)

124. Glycerophosphodiester glycerophosphohydrolase, EC 3.1.4.46
   H2O + Glycerophosphodiester -> Alcohol + Glycerol-3-phosphate  (cytosol)

125. thiol-containing-reductant:hydroperoxide oxidoreductase, EC 1.11.1.15
   H2O + Alcohol + R-S-S-R -> 2 RSH + ROOH  (cytosol)

126. thiol-containing-reductant:hydroperoxide oxidoreductase, EC 1.11.1.15
   2 RSH + ROOH <-> H2O + ROH + R-S-S-R  (cytosol)

127. G3POA_BS, EC 2.3.1.15
   Glycerol-3-phosphate + 0.1 Palmitoyl-CoA + 0.03 strcoa + 0.03 Myristoyl-CoA + 0.07 fa11coa + 0.17 fa12coa + 0.01 fa1coa + 0.2 fa3coa + 0.34 fa4coa + 0.05 fa6coa <-> CoA + 0.01 1ag3p_BS  (cytosol)

128. glycerol-3-phosphate O-acyltransferase, EC 2.3.1.15
   Glycerol-3-phosphate + 0.1 Palmitoyl-CoA + 0.03 strcoa + 0.03 Myristoyl-CoA + 0.07 Iso-C17:0 CoA + 0.17 Anteiso-C17:0 CoA + 0.01 Iso-C14:0 CoA + 0.2 Iso-C15:0 CoA + 0.34 Anteiso-C15:0 CoA + 0.05 Iso-C16:0 CoA <-> CoA + 0.01 1ag3p_BS  (cytosol)

129. glycerol-3-phosphate acyltransferase (C12:0), EC 2.3.1.15
   Glycerol-3-phosphate + Dodecanoyl-ACP -> ACP + 1-dodecanoyl-sn-glycerol 3-phosphate  (cytosol)

130. 1-tetradec-7-enoyl-sn-glycerol 3-phosphate O-acyltransferase (n-C14:1), EC 2.3.1.51
   Tetradecenoyl-ACP + 1-tetradec-7-enoyl-sn-glycerol 3-phosphate <-> ACP + 1,2-ditetradec-7-enoyl-sn-glycerol 3-phosphate  (cytosol)

131. 1-octadec-7-enoyl-sn-glycerol 3-phosphate O-acyltransferase (n-C18:1), EC 2.3.1.51
   Octadecenoyl-ACP + 1-octadec-11-enoyl-sn-glycerol 3-phosphate <-> ACP + 1,2-dioctadec-11-enoyl-sn-glycerol 3-phosphate  (cytosol)

132. glycerol-3-phosphate acyltransferase (C14:1), EC 2.3.1.15
   Glycerol-3-phosphate + Tetradecenoyl-ACP <-> ACP + 1-tetradec-7-enoyl-sn-glycerol 3-phosphate  (cytosol)

133. glycerol-3-phosphate acyltransferase (C18:1), EC 2.3.1.15
   Glycerol-3-phosphate + Octadecenoyl-ACP <-> ACP + 1-octadec-11-enoyl-sn-glycerol 3-phosphate  (cytosol)

134. 1-tetradecanoyl-sn-glycerol 3-phosphate O-acyltransferase (n-C12:0), EC 2.3.1.51
   Dodecanoyl-ACP + 1-dodecanoyl-sn-glycerol 3-phosphate -> ACP + 1,2-didodecanoyl-sn-glycerol 3-phosphate  (cytosol)

135. glycerol-3-phosphate acyltransferase (C14:0), EC 2.3.1.15
   Glycerol-3-phosphate + Myristoyl-ACP -> ACP + 1-tetradecanoyl-sn-glycerol 3-phosphate  (cytosol)

136. 1-tetradecanoyl-sn-glycerol 3-phosphate O-acyltransferase (n-C14:0), EC 2.3.1.51
   Myristoyl-ACP + 1-tetradecanoyl-sn-glycerol 3-phosphate -> ACP + 1,2-ditetradecanoyl-sn-glycerol 3-phosphate  (cytosol)

137. myristoyl-1-acylglycerol-3-phosphate O-acyltransferase, EC 2.3.1.51
   Myristoyl-CoA + 1-tetradecanoyl-sn-glycerol 3-phosphate -> CoA + 1,2-ditetradecanoyl-sn-glycerol 3-phosphate  (cytosol)

138. glycerol-3-phosphate acyltransferase (C16:0), EC 2.3.1.15
   Glycerol-3-phosphate + Palmitoyl-ACP -> ACP + 1-hexadecanoyl-sn-glycerol 3-phosphate  (cytosol)

139. 1-hexadecanoyl-sn-glycerol 3-phosphate O-acyltransferase (n-C16:0), EC 2.3.1.51
   Palmitoyl-ACP + 1-hexadecanoyl-sn-glycerol 3-phosphate -> ACP + 1,2-dihexadecanoyl-sn-glycerol 3-phosphate  (cytosol)

140. palmitoyl-1-acylglycerol-3-phosphate O-acyltransferase, EC 2.3.1.51
   Palmitoyl-CoA + 1-hexadecanoyl-sn-glycerol 3-phosphate -> CoA + 1,2-dihexadecanoyl-sn-glycerol 3-phosphate  (cytosol)

141. glycerol-3-phosphate acyltransferase (C16:1), EC 2.3.1.15
   Glycerol-3-phosphate + Hexadecenoyl-ACP -> ACP + 1-hexadec-9-enoyl-sn-glycerol 3-phosphate  (cytosol)

142. 1-hexadec-7-enoyl-sn-glycerol 3-phosphate O-acyltransferase (n-C16:1), EC 2.3.1.51
   Hexadecenoyl-ACP + 1-hexadec-9-enoyl-sn-glycerol 3-phosphate -> ACP + 1,2-dihexadec-9-enoyl-sn-glycerol 3-phosphate  (cytosol)

143. glycerol-3-phosphate acyltransferase (C18:0), EC 2.3.1.15
   Glycerol-3-phosphate + Octadecanoyl-ACP -> ACP + 1-octadecanoyl-sn-glycerol 3-phosphate  (cytosol)

144. 1-octadecanoyl-sn-glycerol 3-phosphate O-acyltransferase (n-C18:0), EC 2.3.1.51
   Octadecanoyl-ACP + 1-octadecanoyl-sn-glycerol 3-phosphate -> ACP + 1,2-dioctadecanoyl-sn-glycerol 3-phosphate  (cytosol)

145. stearoyl-1-acylglycerol-3-phosphate O-acyltransferase, EC 2.3.1.51
   strcoa + 1-octadecanoyl-sn-glycerol 3-phosphate -> CoA + 1,2-dioctadecanoyl-sn-glycerol 3-phosphate  (cytosol)

146. palmitoyl-glycerol-3-phosphate O-acyltransferase, EC 2.3.1.15
   Glycerol-3-phosphate + Palmitoyl-CoA -> CoA + 1-hexadecanoyl-sn-glycerol 3-phosphate  (cytosol)

147. myristoyl-glycerol-3-phosphate O-acyltransferase, EC 2.3.1.15
   Glycerol-3-phosphate + Myristoyl-CoA -> CoA + 1-tetradecanoyl-sn-glycerol 3-phosphate  (cytosol)

148. isoheptadecanoyl-glycerol-3-phosphate O-acyltransferase, EC 2.3.1.15
   Glycerol-3-phosphate + fa11coa -> CoA + 1-isoheptadecanoyl-sn-glycerol 3-phosphate  (cytosol)

149. isoheptadecanoyl-1-acylglycerol-3-phosphate O-acyltransferase, EC 2.3.1.51
   fa11coa + 1-isoheptadecanoyl-sn-glycerol 3-phosphate -> CoA + 1,2-diisoheptadecanoyl-sn-glycerol 3-phosphate  (cytosol)

150. anteisoheptadecanoyl-glycerol-3-phosphate O-acyltransferase, EC 2.3.1.15
   Glycerol-3-phosphate + fa12coa -> CoA + 1-anteisoheptadecanoyl-sn-glycerol 3-phosphate  (cytosol)

151. anteisoheptadecanoyl-1-acylglycerol-3-phosphate O-acyltransferase, EC 2.3.1.51
   fa12coa + 1-anteisoheptadecanoyl-sn-glycerol 3-phosphate -> CoA + 1,2-dianteisoheptadecanoyl-sn-glycerol 3-phosphate  (cytosol)

152. isotetradecanoyl-glycerol-3-phosphate O-acyltransferase, EC 2.3.1.15
   Glycerol-3-phosphate + fa1coa -> CoA + 1-isotetradecanoyl-sn-glycerol 3-phosphate  (cytosol)

153. isotetradecanoyl-1-acylglycerol-3-phosphate O-acyltransferase, EC 2.3.1.51
   fa1coa + 1-isotetradecanoyl-sn-glycerol 3-phosphate -> CoA + 1,2-diisotetradecanoyl-sn-glycerol 3-phosphate  (cytosol)

154. isopentadecanoyl-glycerol-3-phosphate O-acyltransferase, EC 2.3.1.15
   Glycerol-3-phosphate + fa3coa -> CoA + 1-isopentadecanoyl-sn-glycerol 3-phosphate  (cytosol)

155. isopentadecanoyl-1-acylglycerol-3-phosphate O-acyltransferase, EC 2.3.1.51
   fa3coa + 1-isopentadecanoyl-sn-glycerol 3-phosphate -> CoA + 1,2-diisopentadecanoyl-sn-glycerol 3-phosphate  (cytosol)

156. anteisopentadecanoyl-glycerol-3-phosphate O-acyltransferase, EC 2.3.1.15
   Glycerol-3-phosphate + fa4coa -> CoA + 1-anteisopentadecanoyl-sn-glycerol 3-phosphate  (cytosol)

157. anteisopentadecanoyl-1-acylglycerol-3-phosphate O-acyltransferase, EC 2.3.1.51
   fa4coa + 1-anteisopentadecanoyl-sn-glycerol 3-phosphate -> CoA + 1,2-dianteisopentadecanoyl-sn-glycerol 3-phosphate  (cytosol)

158. isohexadecanoyl-glycerol-3-phosphate O-acyltransferase, EC 2.3.1.15
   Glycerol-3-phosphate + fa6coa -> CoA + 1-isohexadecanoyl-sn-glycerol 3-phosphate  (cytosol)

159. isohexadecanoyl-1-acylglycerol-3-phosphate O-acyltransferase, EC 2.3.1.51
   fa6coa + 1-isohexadecanoyl-sn-glycerol 3-phosphate -> CoA + 1,2-diisohexadecanoyl-sn-glycerol 3-phosphate  (cytosol)

160. Glycerone phosphate phosphohydrolase (alkaline optimum), EC 3.1.3.1
   H2O + Glycerone-phosphate -> Phosphate + H+ + Glycerone  (cytosol)

161. sn-Glycero-3-phospho-1-inositol glycerophosphohydrolase, EC 3.1.4.44, 3.1.4.46
   H2O + sn-glycero-3-Phospho-1-inositol -> Glycerol-3-phosphate + L-Inositol  (cytosol)

162. Phenol sulfate sulfohydrolase, EC 3.1.6.1
   H2O + Arylsulfate -> Sulfate + H+ + Phenol  (cytosol)

163. S-(5-deoxy-D-ribos-5-yl)-L-homocysteine homocysteine-lyase, EC 4.4.1.21
   H2O + S-Ribosylhomocysteine -> D-Ribose + Homocysteine  (cytosol)

164. Cellobiose 2-epimerase, EC 5.1.3.11
   CELB <-> D-Glucosyl-D-mannose  (cytosol)

165. Lactose 6-phosphate galactohydrolase, EC 3.2.1.23
   H2O + Lactose-6-phosphate -> Phosphate + H+ + LACT  (cytosol)

166. Lactose galactohydrolase, EC 3.2.1.108, 3.2.1.23
   H2O + LACT -> D-Glucose + Galactose  (cytosol)

167. xylose isomerase, EC 5.3.1.5
   D-Glucose <-> D-Fructose  (cytosol)

168. ATP:D-fructose 6-phosphotransferase, EC 2.7.1.1, 2.7.1.4
   ATP + D-Fructose -> ADP + D-fructose-6-phosphate  (cytosol)

169. Amylomaltase (maltohexaose), EC 2.4.1.25
   Maltose + Maltohexaose <-> D-Glucose + Maltoheptaose  (cytosol)

170. Glucokinase, EC 2.7.1.2
   ATP + D-Glucose -> ADP + beta-D-Glucose 6-phosphate  (cytosol)

171. beta-glucosidase (methyl-alpha-D-glucoside), EC 3.2.1.21
   H2O + alpha-Methyl-D-glucoside <-> D-Glucose + Methanol  (cytosol)

172. beta-glucosidase, EC 3.2.1.21
   H2O + beta-Methylglucoside <-> D-Glucose + Methanol  (cytosol)

173. Hydorogen-peroxide:hydrogen-peroxide oxidoreductase, EC 1.11.1.6, 1.11.1.7
   H2O2 + Methanol -> 2 H2O + Formaldehyde  (cytosol)

174. Protein-L-glutamate-O4-methyl-ester acylhydrolase, EC 3.1.1.61
   H2O + Protein glutamate methyl ester <-> H+ + Methanol + Protein glutamate  (cytosol)

175. S-Adenosyl-L-methionine:protein-L-glutamate O-methyltransferase, EC 2.1.1.80
   S-Adenosyl-L-methionine + Protein glutamate -> S-Adenosyl-homocysteine + Protein glutamate methyl ester  (cytosol)

176. aldose-1-epimerase, EC 5.1.3.3
   beta D-Galactose <-> Galactose  (cytosol)

177. N-Acyl-O-acetylneuraminate O-acetylesterase, EC 3.1.1.53
   H2O + N-Acetyl-O-acetylneuraminate -> Acetate + H+ + Neu5Ac  (cytosol)

178. N-Sulfo-D-glucosamine sulfohydrolase, EC 3.10.1.1
   H2O + N-Sulfo-D-glucosamine -> Sulfate + GLUM  (cytosol)

179. 3-Hydroxy-2-methylpropanoate:NAD+ oxidoreductase, EC 1.1.1.31, 1.1.1.35
   NADH + H+ + 3-Oxo-2-methylpropanoate -> NAD + 3-Hydroxyisobutyrate  (cytosol)

180. ATP:streptomycin 3''-adenylyltransferase, EC 2.7.7.47
   ATP + Streptomycin -> PPi + 3''-Adenylylstreptomycin  (cytosol)

181. Purine nucleoside:orthophosphate ribosyltransferase, EC 2.4.2.1
   Phosphate + H+ + Nebularine <-> Purine + Ribose 1-phosphate  (cytosol)

182. Shikimate:NADP+ 5-oxidoreductase, EC 1.1.1.25
   NADPH + H+ + 5-Dehydroshikimate -> NADP + Shikimate  (cytosol)

183. Allantoin amidohydrolase, EC 3.5.2.5
   H2O + Allantoin -> H+ + Allantoate  (cytosol)

184. 5alpha-cholestan-3-one:NADP+ delta7-oxidoreductase, EC 1.3.1.22
   NADPH + H+ + Cholestenone -> NADP + 5alpha-Cholestan-3-one  (cytosol)

185. Hydorogen-peroxide:hydrogen-peroxide oxidoreductase, EC 1.11.1.6
   3 O2 + 2 3-Hydroxyanthranilate -> 3 H2O2 + Cinnavalininate  (cytosol)

186. D-O-Phosphoserine phosphohydrolase, EC 3.1.3.3
   H2O + D-O-Phosphoserine -> Phosphate + H+ + D-Serine  (cytosol)

187. 2-Propyn-1-al:NAD+ oxidoreductase, EC 1.2.1.3
   H2O + NAD + 2-Propyn-1-al -> NADH + 2 H+ + Propynoate  (cytosol)

188. dTDPglucose 4-epimerase, EC 5.1.3.2
   dTDPglucose <-> dTDP-galactose  (cytosol)

189. 2-Acetolactate methylmutase, EC 5.4.99.3, 1.1.1.86
   2-Oxo-3-hydroxyisovalerate -> ALCTT  (cytosol)

190. 3'-Ribonucleotide phosphohydrolase, EC 3.1.3.6
   H2O + 3'-Ribonucleotide -> Phosphate + H+ + Ribonucleoside  (cytosol)

191. (S)-2-methylbutanoyl-CoA:acceptor 2,3-oxidoreductase, EC 1.3.99.3, 1.3.99.12, 1.3.99.2
   FADH2 + Tiglyl-CoA -> FAD + 2-Methylbutyryl-CoA  (cytosol)

192. Nucleoside-2',3'-cyclic-phosphate 3'-nucleotidohydrolase, EC 3.1.4.16
   H2O + 2',3'-Cyclic nucleotide -> Nucleoside 3'-phosphate  (cytosol)

193. Hydrogen selenide:NADP+ oxidoreductase, EC 1.8.1.2
   4 NADPH + 2 H+ + Selenite -> 3 H2O + 4 NADP + Selenide  (cytosol)

194. Galactosylglycerol galactohydrolase, EC 3.2.1.23
   H2O + Galactosylglycerol -> Glycerol + Galactose  (cytosol)

195. (S,S)-Butane-2,3-diol:NAD+ oxidoreductase, EC 1.1.1.76
   NAD + (S,S)-2,3-Butanediol <-> NADH + H+ + (S)-Acetoin  (cytosol)

196. Digalactosylceramide galactohydrolase, EC 3.2.1.22
   H2O + Digalactosylceramide -> Galactose + Cerebroside  (cytosol)

197. L-Glutaminyl-peptide gamma-gluramyltransferase (cyclizing), EC 2.3.2.5
   H+ + L-Glutaminyl-peptide -> NH3 + 5-Oxoprolyl-peptide  (cytosol)

198. Trihexosylceramide N-acetylhexosaminohydrolase, EC 3.2.1.52
   H2O + Globoside -> N-Acetyl-D-chondrosamine + Trihexosylceramide  (cytosol)

199. (S)-4-Amino-5-oxopentanoate:NADP+ 5-oxidoreductase, EC 1.2.1.41
   NADP + Phosphate + L-Glutamate1-semialdehyde <-> NADPH + L-Glutamyl 1-phosphate  (cytosol)

200. Glycoprotein-N-acetyl-D-glucosaminyl-phospho-D-mannose, EC 3.1.4.45
   H2O + Glycoprotein N-acetyl-D-glucosaminyl-phospho-D-mannose -> N-Acetyl-D-glucosamine + Glycoprotein phospho-D-mannose  (cytosol)

201. ATP:L-methione S-adenosyltransferase, EC 2.5.1.6
   H2O + ATP + Selenomethionine <-> Phosphate + PPi + Se-Adenosylselenomethionine  (cytosol)